Vitamin B6 metabolism in Gardnerella vaginalis
Subsystem of 2702.153 (emmamglass/Gardnerella_Pangenome), a genome-scale metabolic model of Gardnerella vaginalis. It holds 4 reactions and 4 genes.
The model file names no subsystems; reactions are grouped by the subsystem or pathway that their identifiers have in BiGG, VMH, KEGG or MetaCyc, so a group may be only a fragment of its pathway.
Identifiers like gva:HMPREF0424_0214 are KEGG genes, often of other species, which seem to stand in for this genome's matching genes.

- Pyridoxol + NADP <=> Pyridoxal + NADPH + H+ in the cytosol. PYRIDOXINE-4-DEHYDROGENASE-RXN (EC 1.1.1.65), encoded by gva:HMPREF0424_0214.
- ATP + Pyridoxal <=> ADP + Pyridoxal phosphate + H+ in the cytosol. ATP:pyridoxal 5'-phosphotransferase (EC 2.7.1.35), no gene assigned.
- Pyridoxal phosphate + L-Glutamate => L-Glutamine + Glyceraldehyde3-phosphate + D-Ribulose5-phosphate in the cytosol. R07456, encoded by gva:HMPREF0424_1059 or gva:HMPREF0424_1060.
- 4-(Phosphonooxy)-threonine + H2O => 4-Hydroxy-L-threonine + Phosphate in the cytosol. O-Phospho-4-hydroxy-L-threonine phospho-lyase (adding water) (EC 4.2.3.1), encoded by gva:HMPREF0424_1019.

Genes: gva:HMPREF0424_0214, gva:HMPREF0424_1019, gva:HMPREF0424_1059, gva:HMPREF0424_1060